AGORA2 Helicobacter pylori R046Wa: Tetrahydrobiopterin metabolism
Organism: Helicobacter pylori R046Wa
3 reactions and 3 genes.
Reactions are grouped by the subsystem they have in other AGORA2 strains.

1. 6, 7-Dihydropteridine Reductase, EC 1.5.1.34
   6,7-dihydrobiopterin + H+ + NADH → NAD+ + 5,6,7,8-tetrahydrobiopterin  (cytoplasm)
   Genes: OUO_RS05320 or OUO_RS04195

2. GTP Cyclohydrolase I, EC 3.5.4.16
   GTP + H2O → 7,8-dihydroneopterin 3-triphosphate(4-) + Formate + H+  (cytoplasm)
   Genes: 1145116.3.320_1.peg

3. NADPH:6, 7-Dihydropteridine Oxidoreductase Ec:1.5.1.34
   6,7-dihydrobiopterin + H+ + NADPH → NADP+ + 5,6,7,8-tetrahydrobiopterin  (cytoplasm)
   Genes: OUO_RS04195 or OUO_RS05320